KBase model GCF_000266885.1: Purine metabolism
Organism: Turneriella parva DSM 21527
47 reactions and 76 genes.
The model file names no subsystems; reactions are grouped by the subsystem or pathway that their identifiers have in BiGG, VMH, KEGG or MetaCyc, so a group may be only a fragment of its pathway.

1. ATP:AMP phosphotransferase (rxn00097_c0), EC 2.7.4.3
   ATP + AMP + H+ <-> 2 ADP  (cytosol)
   Genes: TURPA_RS12730
   KEGG R00127

2. AMP phosphoribohydrolase (rxn00131_c0), EC 3.2.2.4
   H2O + AMP <-> ribose-5-phosphate + Adenine  (cytosol)
   Genes: TURPA_RS16260
   KEGG R00182

3. AMP:diphosphate phospho-D-ribosyltransferase (rxn00139_c0), EC 2.4.2.7, 2.4.2.8
   PRPP + Adenine -> PPi + AMP + H+  (cytosol)
   Genes: TURPA_RS00520
   KEGG R00190

4. Adenosine:phosphate alpha-D-ribosyltransferase (rxn01138_c0), EC 2.4.2.1
   Phosphate + Adenosine <-> Adenine + Ribose 1-phosphate  (cytosol)
   Genes: TURPA_RS19730
   KEGG R01561

5. Deoxyadenosine:orthophosphate ribosyltransferase (rxn01859_c0), EC 2.4.2.1
   Phosphate + Deoxyadenosine <-> Adenine + deoxyribose-1-phosphate  (cytosol)
   Genes: TURPA_RS19730
   KEGG R02557

6. Deoxyguanosine:orthophosphate ribosyltransferase (rxn01446_c0), EC 2.4.2.1, 2.4.2.4
   Phosphate + Deoxyguanosine <-> Guanine + deoxyribose-1-phosphate  (cytosol)
   Genes: TURPA_RS19730
   KEGG R01969

7. guanosine:phosphate alpha-D-ribosyltransferase (rxn01548_c0), EC 2.4.2.1, 2.4.2.15
   Phosphate + Guanosine <-> Guanine + Ribose 1-phosphate  (cytosol)
   Genes: TURPA_RS19730
   KEGG R02147

8. GMP:diphosphate 5-phospho-alpha-D-ribosyltransferase (rxn00915_c0), EC 2.4.2.22, 2.4.2.7, 2.4.2.8
   PRPP + Guanine -> PPi + H+ + GMP  (cytosol)
   Genes: TURPA_RS15870
   KEGG R01229

9. ATP:GMP phosphotransferase (rxn00239_c0), EC 2.7.4.8
   ATP + H+ + GMP <-> ADP + GDP  (cytosol)
   Genes: TURPA_RS15205
   KEGG R00332

10. Guanine aminohydrolase (rxn01225_c0), EC 3.5.4.3
   H2O + H+ + Guanine -> NH3 + XAN  (cytosol)
   Genes: TURPA_RS13330
   KEGG R01676

11. hypoxanthine:NAD+ oxidoreductase (rxn01297_c0), EC 1.17.1.4
   H2O + NAD + HYXN <-> NADH + H+ + XAN  (cytosol)
   Genes: TURPA_RS06260 or TURPA_RS06265 or TURPA_RS06265
   KEGG R01768

12. xanthine:NAD+ oxidoreductase (rxn01522_c0), EC 1.1.1.204, 1.17.1.4
   H2O + NAD + XAN -> NADH + H+ + Urate  (cytosol)
   Genes: TURPA_RS06265 and TURPA_RS06260
   KEGG R02103

13. XMP:pyrophosphate phosphoribosyltransferase (rxn01544_c0), EC 2.4.2.22, 2.4.2.8
   PRPP + XAN -> PPi + H+ + XMP  (cytosol)
   Genes: TURPA_RS15870
   KEGG R02142

14. Xanthosine-5'-phosphate:L-glutamine amido-ligase (AMP-forming) (rxn00917_c0), EC 6.3.5.2
   H2O + ATP + L-Glutamine + XMP -> PPi + AMP + L-Glutamate + 3 H+ + GMP  (cytosol)
   Genes: TURPA_RS18920
   KEGG R01231

15. IMP:NAD+ oxidoreductase (rxn00834_c0), EC 1.1.1.205
   H2O + NAD + IMP <-> NADH + H+ + XMP  (cytosol)
   Genes: TURPA_RS07425
   KEGG R01130

16. Xanthosine:orthophosphate ribosyltransferase (rxn01649_c0), EC 2.4.2.-, 2.4.2.1
   Phosphate + Xanthosine <-> XAN + Ribose 1-phosphate  (cytosol)
   Genes: TURPA_RS19730
   KEGG R02297

17. inosine:phosphate alpha-D-ribosyltransferase (rxn01358_c0), EC 2.4.2.1, 2.4.2.15
   Phosphate + Inosine <-> HYXN + Ribose 1-phosphate  (cytosol)
   Genes: TURPA_RS19730
   KEGG R01863

18. IMP:diphosphate phospho-D-ribosyltransferase (rxn00836_c0), EC 2.4.2.8
   PRPP + HYXN -> PPi + H+ + IMP  (cytosol)
   Genes: TURPA_RS15870
   KEGG R01132

19. IMP:L-aspartate ligase (GDP-forming) (rxn00838_c0), EC 6.3.4.4
   GTP + L-Aspartate + IMP -> Phosphate + GDP + 2 H+ + Adenylosuccinate  (cytosol)
   Genes: TURPA_RS19445
   KEGG R01135

20. N6-(1,2-dicarboxyethyl)AMP AMP-lyase (fumarate-forming) (rxn00800_c0), EC 4.3.2.2
   Adenylosuccinate <-> AMP + Fumarate  (cytosol)
   Genes: TURPA_RS03140
   KEGG R01083

21. 1-(5'-Phosphoribosyl)-5-amino-4-(N-succinocarboxamide)-imidazole AMP-lyase (rxn03136_c0), EC 4.3.2.2
   SAICAR <-> H+ + Fumarate + AICAR  (cytosol)
   Genes: TURPA_RS03140
   KEGG R04559

22. 10-Formyltetrahydrofolate:5'-phosphoribosyl-5-amino-4-imidazolecarboxamide formyltransferase (rxn03137_c0), EC 2.1.2.3
   10-Formyltetrahydrofolate + AICAR <-> Tetrahydrofolate + FAICAR  (cytosol)
   Genes: TURPA_RS05045 and TURPA_RS20790
   KEGG R04560

23. 10-Formyltetrahydrofolate:5'-phosphoribosylglycinamide formyltransferase (rxn03004_c0), EC 2.1.2.2
   10-Formyltetrahydrofolate + GAR <-> H+ + Tetrahydrofolate + N-Formyl-GAR  (cytosol)
   Genes: TURPA_RS16395
   KEGG R04325

24. 5'-Phosphoribosylformylglycinamide:L-glutamine amido-ligase (ADP-forming) (rxn03084_c0), EC 6.3.5.3
   H2O + ATP + L-Glutamine + N-Formyl-GAR -> ADP + Phosphate + L-Glutamate + H+ + 5'-Phosphoribosylformylglycinamidine  (cytosol)
   Genes: TURPA_RS07515 and TURPA_RS00600
   KEGG R04463

25. 2-(Formamido)-N1-(5-phosphoribosyl)acetamidine cyclo-ligase (ADP-forming) (rxn02937_c0), EC 6.3.3.1
   ATP + 5'-Phosphoribosylformylglycinamidine <-> ADP + Phosphate + H+ + AIR  (cytosol)
   Genes: TURPA_RS06230
   KEGG R04208

26. IMP 1,2-hydrolase (decyclizing) (rxn00832_c0), EC 2.1.2.3, 3.5.4.10
   H2O + IMP <-> FAICAR  (cytosol)
   Genes: TURPA_RS05045 and TURPA_RS20790
   KEGG R01127

27. Deoxyinosine:orthophosphate ribosyltransferase (rxn01985_c0), EC 2.4.2.1, 2.4.2.4
   Phosphate + Deoxyinosine <-> HYXN + deoxyribose-1-phosphate  (cytosol)
   Genes: TURPA_RS19730
   KEGG R02748

28. 1-(5-Phospho-D-ribosyl)-5-amino-4-imidazolecarboxylate carboxy-lyase (rxn02938_c0), EC 4.1.1.21
   H+ + 5'-Phosphoribosyl-4-carboxy-5-aminoimidazole -> CO2 + AIR  (cytosol)
   Genes: (TURPA_RS11280 and TURPA_RS11290) or TURPA_RS11290 or TURPA_RS11280
   KEGG R04209

29. rxn04457 (rxn04457_c0)
   5-Hydroxy-2-oxo-4-ureido-2,5-dihydro-1H-imidazole-5-carboxylate -> CO2 + (R)-Allantoin  (cytosol)
   KEGG R06605

30. 5-phosphoribosylamine:diphosphate phospho-alpha-D-ribosyltransferase (glutamate-amidating) (rxn00790_c0), EC 2.4.2.14
   H2O + L-Glutamine + PRPP -> PPi + L-Glutamate + H+ + 5-Phosphoribosylamine  (cytosol)
   Genes: TURPA_RS00900
   KEGG R01072

31. 5-Phospho-D-ribosylamine:glycine ligase (ADP-forming) (rxn02895_c0), EC 6.3.4.13
   ATP + Glycine + 5-Phosphoribosylamine -> ADP + Phosphate + H+ + GAR  (cytosol)
   Genes: TURPA_RS14440
   KEGG R04144

32. ATP:GDP phosphotransferase (rxn00237_c0), EC 2.7.4.6
   ATP + GDP <-> ADP + GTP  (cytosol)
   Genes: TURPA_RS06680
   KEGG R00330

33. ATP:(d)GMP phosphotransferase (rxn01509_c0), EC 2.7.4.12, 2.7.4.8
   ATP + H+ + dGMP <-> ADP + dGDP  (cytosol)
   Genes: TURPA_RS15205
   KEGG R02090

34. ATP:dGDP phosphotransferase (rxn01353_c0), EC 2.7.4.6
   ATP + dGDP <-> ADP + dGTP  (cytosol)
   Genes: TURPA_RS06680
   KEGG R01857

35. dGTP triphosphohydrolase (rxn01352_c0), EC 3.1.5.1
   H2O + dGTP <-> Deoxyguanosine + Triphosphate  (cytosol)
   Genes: TURPA_RS07600
   KEGG R01856

36. 1-(5-Phosphoribosyl)-5-amino-4-carboxyimidazole:L-aspartate ligase (ADP-forming) (rxn03147_c0), EC 6.3.2.6
   ATP + L-Aspartate + 5'-Phosphoribosyl-4-carboxy-5-aminoimidazole -> ADP + Phosphate + H+ + SAICAR  (cytosol)
   Genes: TURPA_RS07505
   KEGG R04591

37. ATP:IDP phosphotransferase (rxn00515_c0), EC 2.7.4.6
   ATP + IDP <-> ADP + ITP  (cytosol)
   Genes: TURPA_RS06680
   KEGG R00722

38. ADPribose ribophosphohydrolase (rxn00775_c0), EC 3.6.1.-, 3.6.1.13, 3.6.1.21
   H2O + ADPribose -> AMP + 2 H+ + ribose-5-phosphate  (cytosol)
   Genes: TURPA_RS16175 and TURPA_RS21915 and TURPA_RS13775
   KEGG R01054_C00117xC03736

39. ATP:sulfate adenylyltransferase (rxn00379_c0), EC 2.7.7.4
   ATP + Sulfate <-> PPi + APS  (cytosol)
   Genes: TURPA_RS19140 or TURPA_RS19145
   KEGG R00529

40. ATP:GTP 3'-diphosphotransferase (rxn00303_c0), EC 2.7.6.5
   ATP + GTP <-> AMP + 2 H+ + Guanosine 5'-triphosphate,3'-diphosphate  (cytosol)
   Genes: TURPA_RS05820
   KEGG R00429

41. ATP diphosphate-lyase (cyclizing; 3',5'-cyclic-AMP-forming) (rxn00065_c0), EC 4.6.1.1
   ATP -> PPi + H+ + cAMP  (cytosol)
   Genes: (TURPA_RS09260 and TURPA_RS10285 and TURPA_RS22015 and TURPA_RS21490 and TURPA_RS13660 and TURPA_RS05370 and TURPA_RS09765 and TURPA_RS03635 and TURPA_RS04850 and TURPA_RS20340 and TURPA_RS21515 and TURPA_RS19715 and TURPA_RS21625 and TURPA_RS21750 and TURPA_RS08045 and TURPA_RS21645 and TURPA_RS21395 and TURPA_RS21735 and TURPA_RS21610 and TURPA_RS05500 and TURPA_RS22295 and TURPA_RS22215 and TURPA_RS14450 and TURPA_RS06465 and TURPA_RS21755 and TURPA_RS03365 and TURPA_RS22040 and TURPA_RS06790 and TURPA_RS22165 and TURPA_RS04040 and TURPA_RS08900 and TURPA_RS18760 and TURPA_RS12060 and TURPA_RS21660 and TURPA_RS05435 and TURPA_RS22175 and TURPA_RS13375 and TURPA_RS22330 and TURPA_RS21740 and TURPA_RS22235 and TURPA_RS21275 and TURPA_RS22020 and TURPA_RS00350) or (TURPA_RS09260 and TURPA_RS10285 and TURPA_RS22015 and TURPA_RS13660 and TURPA_RS21490 and TURPA_RS05370 and TURPA_RS09765 and TURPA_RS03635 and TURPA_RS04850 and TURPA_RS20340 and TURPA_RS21515 and TURPA_RS19715 and TURPA_RS21625 and TURPA_RS21750 and TURPA_RS08045 and TURPA_RS21645 and TURPA_RS21395 and TURPA_RS21735 and TURPA_RS21610 and TURPA_RS05500 and TURPA_RS22295 and TURPA_RS22215 and TURPA_RS14450 and TURPA_RS06465 and TURPA_RS21755 and TURPA_RS03365 and TURPA_RS22040 and TURPA_RS06790 and TURPA_RS22165 and TURPA_RS08900 and TURPA_RS04040 and TURPA_RS18760 and TURPA_RS12060 and TURPA_RS21660 and TURPA_RS05435 and TURPA_RS22175 and TURPA_RS13375 and TURPA_RS22330 and TURPA_RS21740 and TURPA_RS22235 and TURPA_RS22020 and TURPA_RS21275 and TURPA_RS00350)
   KEGG R00089

42. ATP:dAMP phosphotransferase (rxn01127_c0), EC 2.7.4.11, 2.7.4.3
   ATP + H+ + dAMP <-> ADP + dADP  (cytosol)
   Genes: TURPA_RS12730
   KEGG R01547

43. ATP:dADP phosphotransferase (rxn00839_c0), EC 2.7.4.6
   ATP + dADP <-> ADP + dATP  (cytosol)
   Genes: TURPA_RS06680
   KEGG R01137

44. Deoxyadenosine aminohydrolase (rxn01858_c0), EC 3.5.4.4
   H2O + H+ + Deoxyadenosine -> NH3 + Deoxyinosine  (cytosol)
   Genes: TURPA_RS03690
   KEGG R02556

45. Adenosine aminohydrolase (rxn01137_c0), EC 3.5.4.4
   H2O + H+ + Adenosine -> NH3 + Inosine  (cytosol)
   Genes: TURPA_RS03690
   KEGG R01560

46. 2'-Deoxyadenosine 5'-diphosphate:oxidized-thioredoxin 2'-oxidoreductase (rxn05231_c0), EC 1.17.4.1
   ADP + trdrd -> H2O + dADP + trdox  (cytosol)
   KEGG R02017

47. 2'-Deoxyguanosine 5'-triphosphate:oxydized-thioredoxin 2'-oxidoreductase (rxn05234_c0), EC 1.17.4.2
   GTP + trdrd -> H2O + dGTP + trdox  (cytosol)
   KEGG R02020